One subsystem of EMBL GEMs Erysipelatoclostridium ramosum DSM 1402, a genome-scale metabolic model of Erysipelatoclostridium ramosum DSM 1402: 4 reactions and 4 genes.
The model file names no subsystems; reactions are grouped by the subsystem or pathway that their identifiers have in BiGG, VMH, KEGG or MetaCyc, so a group may be only a fragment of its pathway.

1. Murein polymerizing transglycosylase
   2 Undecaprenyl-diphospho-N-acetylmuramoyl-(N-acetylglucosamine)-L-ala-D-glu-meso-2,6-diaminopimeloyl-D-ala-D-ala [cytosol] -> 2 H+ [cytosol] + 2 Undecaprenyl diphosphate [cytosol] + Two linked disacharide pentapeptide murein units (uncrosslinked, middle of chain) [periplasm]
   Genes: I6I62_RS08475 [WP_003534525_1] or I6I62_RS00545 [WP_003535927_1] or WP_008792277.1

2. Murein crosslinking transpeptidase 1B:(A2pm->A2pm) (periplasm)
   Two linked disacharide pentapeptide murein units (uncrosslinked, middle of chain) -> D-Alanyl-D-alanine + Two disacharide linked murein units, pentapeptide corsslinked tripeptide (A2pm->A2pm) (middle of chain)  (periplasm)
   Genes: I6I62_RS08300 [WP_003534476_1]

3. Murein L,D-carboxypeptidase (murein5p5p) (periplasm), EC 3.4.17.13
   H2O + Two linked disacharide pentapeptide murein units (uncrosslinked, middle of chain) -> D-Alanyl-D-alanine + Two linked disacharide pentapeptide and tripeptide murein units (uncrosslinked, middle of chain)  (periplasm)

4. Murein D,D-carboxypeptidase (murein5p3p) (periplasm), EC 3.4.16.4
   H2O + Two linked disacharide pentapeptide and tripeptide murein units (uncrosslinked, middle of chain) -> D-Alanine + Two linked disacharide tetrapeptide and tripeptide murein units (uncrosslinked, middle of chain)  (periplasm)

Genes: I6I62_RS08300, I6I62_RS08475, I6I62_RS00545, WP_008792277.1

Subsystem: Murein Biosynthesis